A KEGG organism pathway
Organism: Alteromonas sp. 4B03 (Prokaryotes > Bacteria > other Gammaproteobacteria > Alteromonas)
Genes are placed on KEGG's reference pathway by orthology. The organism may not use every step.
Only part of this genome's gene assignments is listed here.

Reactions
* alpha-D-Ribose 1-phosphate <=> D-Ribose 5-phosphate (R01057, EC 5.4.2.2). Catalysed by phosphoglucomutase: pgm (VYL94_07220).

This pathway is Pentose phosphate pathway - Alteromonas sp. 4B03.
KEGG pathway alts00030
Class: Metabolism > Carbohydrate metabolism
